Pathway: Biosynthesis of cofactors - Vreelandella sulfidaeris (part 2 of 2)
KEGG pathway hsr01240
Organism: Vreelandella sulfidaeris (Prokaryotes > Bacteria > other Gammaproteobacteria > Vreelandella)
Derived from the reference map by orthology, which does not show that the pathway is active here.

De novo pyrimidine biosynthesis, glutamine (+ PRPP) => UMP (module M00051, partly present):
Step 1: L-Glutamine => Carbamoyl phosphate. 2 ATP + L-Glutamine + HCO3- + H2O <=> 2 ADP + Orthophosphate + L-Glutamate + Carbamoyl phosphate (R00575, EC 6.3.5.5). Catalysed by carbamoyl-phosphate synthase large subunit: HSBAA_05270, HSBAA_05280; carbamoyl-phosphate synthase small subunit: carA (HSBAA_05250).
Step 2: Carbamoyl phosphate => N-Carbamoyl-L-aspartate. Carbamoyl phosphate + L-Aspartate <=> Orthophosphate + N-Carbamoyl-L-aspartate (R01397, EC 2.1.3.2). Catalysed by aspartate carbamoyltransferase catalytic subunit: pyrB (HSBAA_00800).
Step 3: N-Carbamoyl-L-aspartate => (S)-Dihydroorotate. (S)-Dihydroorotate + H2O <=> N-Carbamoyl-L-aspartate (R01993, EC 3.5.2.3). Catalysed by dihydroorotase: HSBAA_31640.
Step 4: (S)-Dihydroorotate => Orotate. (S)-Dihydroorotate + Quinone <=> Orotate + Hydroquinone (R01868, EC 1.3.5.2). Catalysed by dihydroorotate dehydrogenase: HSBAA_17830.
Step 5: Orotate + 5-Phospho-alpha-D-ribose 1-diphosphate => Orotidine 5'-phosphate. Orotidine 5'-phosphate + Diphosphate <=> Orotate + 5-Phospho-alpha-D-ribose 1-diphosphate (R01870, EC 2.4.2.10). Catalysed by orotate phosphoribosyltransferase: HSBAA_66280.
Step 6: Orotidine 5'-phosphate => UMP. Orotidine 5'-phosphate <=> UMP + CO2 (R00965, EC 4.1.1.23). Catalysed by orotidine-5'-phosphate decarboxylase: pyrF (HSBAA_41770).

Thiamine biosynthesis, prokaryotes, AIR (+ DXP/tyrosine) => TMP/TPP (module M00127, partly present):
Step 1: Sulfur-carrier protein => Adenylyl-[sulfur-carrier protein]. Reaction R07459. No gene is listed for this step.
Step 2: Adenylyl-[sulfur-carrier protein] => Thiocarboxy-[sulfur-carrier protein]. Reaction R07461. No gene is listed for this step.
Step 3: New starting compound: L-Tyrosine => Iminoglycine. Reaction R10246. No gene is listed for this step.
Step 4: 1-Deoxy-D-xylulose 5-phosphate + Iminoglycine + Thiocarboxy-[sulfur-carrier protein] => 2-[(2R,5Z)-2-Carboxy-4-methylthiazol-5(2H)-ylidene]ethyl phosphate. 1-Deoxy-D-xylulose 5-phosphate + Iminoglycine + Thiocarboxy-[sulfur-carrier protein] <=> 2-[(2R,5Z)-2-Carboxy-4-methylthiazol-5(2H)-ylidene]ethyl phosphate + Sulfur-carrier protein + 2 H2O (R10247, EC 2.8.1.10). Catalysed by thiazole synthase: thiG (HSBAA_64240).
Step 5: 2-[(2R,5Z)-2-Carboxy-4-methylthiazol-5(2H)-ylidene]ethyl phosphate => 2-(2-Carboxy-4-methylthiazol-5-yl)ethyl phosphate. Reaction R09977. No gene is listed for this step.
Step 6: New starting compound: Aminoimidazole ribotide => 4-Amino-2-methyl-5-(phosphooxymethyl)pyrimidine. Aminoimidazole ribotide + S-Adenosyl-L-methionine <=> 4-Amino-2-methyl-5-(phosphooxymethyl)pyrimidine + 5'-Deoxyadenosine + L-Methionine + Formate + CO (R03472, EC 4.1.99.17). Catalysed by phosphomethylpyrimidine synthase: HSBAA_14940.
Step 7: 4-Amino-2-methyl-5-(phosphooxymethyl)pyrimidine => 4-Amino-5-hydroxymethyl-2-methylpyrimidine diphosphate. ATP + 4-Amino-2-methyl-5-(phosphooxymethyl)pyrimidine <=> ADP + 4-Amino-5-hydroxymethyl-2-methylpyrimidine diphosphate (R04509, EC 2.7.4.7). Catalysed by hydroxymethylpyrimidine/phosphomethylpyrimidine kinase: thiD (HSBAA_64530), HSBAA_66820, HSBAA_66830.
Step 8: 4-Amino-5-hydroxymethyl-2-methylpyrimidine diphosphate + 2-(2-Carboxy-4-methylthiazol-5-yl)ethyl phosphate => Thiamin monophosphate. 4-Amino-5-hydroxymethyl-2-methylpyrimidine diphosphate + 2-(2-Carboxy-4-methylthiazol-5-yl)ethyl phosphate <=> Thiamin monophosphate + Diphosphate + CO2 (R10712, EC 2.5.1.3). Catalysed by thiamine-phosphate pyrophosphorylase: HSBAA_03440.
Step 9: Thiamin monophosphate => Thiamin diphosphate. ATP + Thiamin monophosphate <=> ADP + Thiamin diphosphate (R00617, EC 2.7.4.16). Catalysed by thiamine-monophosphate kinase: HSBAA_19630.

Ubiquinone biosynthesis, prokaryotes, chorismate (+ polyprenyl-PP) => ubiquinol (module M00117, partly present):
Step 1: Chorismate <=> 4-Hydroxybenzoate. Reaction R01302. No gene is listed for this step.
Step 2: 4-Hydroxybenzoate + all-trans-Polyprenyl diphosphate => 4-Hydroxy-3-polyprenylbenzoate. all-trans-Polyprenyl diphosphate + 4-Hydroxybenzoate <=> 4-Hydroxy-3-polyprenylbenzoate + Diphosphate (R05000, EC 2.5.1.39). Catalysed by 4-hydroxybenzoate polyprenyltransferase: HSBAA_65890.
Step 3: 4-Hydroxy-3-polyprenylbenzoate => 2-Polyprenylphenol. 2-Polyprenylphenol + CO2 <=> 4-Hydroxy-3-polyprenylbenzoate (R04985, EC 4.1.1.98). Catalysed by flavin prenyltransferase: HSBAA_38200.
Step 4: 2-Polyprenylphenol => 2-Polyprenyl-6-hydroxyphenol. Reaction R08768. No gene is listed for this step.
Step 5: 2-Polyprenyl-6-hydroxyphenol => 2-Polyprenyl-6-methoxyphenol. Reaction R08769. No gene is listed for this step.
Step 6: 2-Polyprenyl-6-methoxyphenol => 2-Methoxy-6-all-trans-polyprenyl-1,4-benzoquinol. 2-Polyprenyl-6-methoxyphenol + Oxygen <=> 2-Methoxy-6-all-trans-polyprenyl-1,4-benzoquinol + H2O (R12658, EC 1.14.13.-). Catalysed by 2-octaprenyl-6-methoxyphenol hydroxylase: HSBAA_00560.
Step 7: 2-Methoxy-6-all-trans-polyprenyl-1,4-benzoquinol => 5-Methoxy-2-methyl-3-(all-trans-polyprenyl)benzene-1,4-diol. S-Adenosyl-L-methionine + 2-Methoxy-6-all-trans-polyprenyl-1,4-benzoquinol <=> S-Adenosyl-L-homocysteine + 5-Methoxy-2-methyl-3-(all-trans-polyprenyl)benzene-1,4-diol (R09737, EC 2.1.1.201). Catalysed by demethylmenaquinone methyltransferase / 2-methoxy-6-polyprenyl-1,4-benzoquinol methylase: ubiE.
Step 8: 5-Methoxy-2-methyl-3-(all-trans-polyprenyl)benzene-1,4-diol => 3-Demethylubiquinol. 5-Methoxy-2-methyl-3-(all-trans-polyprenyl)benzene-1,4-diol + Reduced acceptor + Oxygen <=> 3-Demethylubiquinol + Acceptor + H2O (R12067, EC 1.14.99.60). Catalysed by 3-demethoxyubiquinol 3-hydroxylase: HSBAA_43520.
Step 9: 3-Demethylubiquinol => Ubiquinol. Reaction R12657. No gene is listed for this step.

Pyridoxal phosphate biosynthesis, erythrose-4P => pyridoxal-P (module M00124, partly present):
Step 1: D-Erythrose 4-phosphate <=> 4-Phospho-D-erythronate. D-Erythrose 4-phosphate + NAD+ + H2O <=> 4-Phospho-D-erythronate + NADH + H+ (R01825, EC 1.2.1.72). Catalysed by D-erythrose 4-phosphate dehydrogenase: HSBAA_00940.
Step 2: 4-Phospho-D-erythronate <=> 2-Oxo-3-hydroxy-4-phosphobutanoate. 4-Phospho-D-erythronate + NAD+ <=> 2-Oxo-3-hydroxy-4-phosphobutanoate + NADH + H+ (R04210, EC 1.1.1.290). Catalysed by erythronate-4-phosphate dehydrogenase: HSBAA_17940.
Step 3: 2-Oxo-3-hydroxy-4-phosphobutanoate <=> O-Phospho-4-hydroxy-L-threonine. Reaction R05085. No gene is listed for this step.
Step 4: O-Phospho-4-hydroxy-L-threonine => 2-Amino-3-oxo-4-phosphonooxybutyrate. O-Phospho-4-hydroxy-L-threonine + NAD+ <=> 2-Amino-3-oxo-4-phosphonooxybutyrate + NADH + H+ (R05681, EC 1.1.1.262). Catalysed by 4-hydroxythreonine-4-phosphate dehydrogenase: pdxA1 (HSBAA_49480).
Step 5: 2-Amino-3-oxo-4-phosphonooxybutyrate => 3-Amino-2-oxopropyl phosphate. 2-Amino-3-oxo-4-phosphonooxybutyrate <=> 3-Amino-2-oxopropyl phosphate + CO2 (R07406, EC 1.1.1.262). Catalysed by 4-hydroxythreonine-4-phosphate dehydrogenase: pdxA1.
Step 6: 3-Amino-2-oxopropyl phosphate => Pyridoxine phosphate. 3-Amino-2-oxopropyl phosphate + 1-Deoxy-D-xylulose 5-phosphate <=> Pyridoxine phosphate + Orthophosphate + 2 H2O (R05838, EC 2.6.99.2). Catalysed by pyridoxine 5-phosphate synthase: pdxJ (HSBAA_26100).
Step 7: Pyridoxine phosphate => Pyridoxal phosphate. Reaction R00278. No gene is listed for this step.

Tetrahydrofolate biosynthesis, mediated by ribA and trpF, GTP => THF (module M00840, partly present):
Step 1: GTP => 2,5-Diamino-6-(5-phospho-D-ribosylamino)pyrimidin-4(3H)-one. Reaction R00425 (HSBAA_15520, HSBAA_15530, ribA, ribB), as in step 1 of module M00125.
Step 2: 2,5-Diamino-6-(5-phospho-D-ribosylamino)pyrimidin-4(3H)-one => Dihydroneopterin phosphate. Reaction R11072. No gene is listed for this step.
Step 3: Dihydroneopterin phosphate => 7,8-Dihydroneopterin. Reaction R04621. No gene is listed for this step.
Step 4: 7,8-Dihydroneopterin => 6-(Hydroxymethyl)-7,8-dihydropterin. 7,8-Dihydroneopterin <=> Glycolaldehyde + 6-(Hydroxymethyl)-7,8-dihydropterin (R03504, EC 4.1.2.25). Catalysed by 7,8-dihydroneopterin aldolase/epimerase/oxygenase: folB (HSBAA_49390).
Step 5: 6-(Hydroxymethyl)-7,8-dihydropterin => 6-Hydroxymethyl-7,8-dihydropterin diphosphate. ATP + 6-(Hydroxymethyl)-7,8-dihydropterin <=> AMP + 6-Hydroxymethyl-7,8-dihydropterin diphosphate (R03503, EC 2.7.6.3). Catalysed by 2-amino-4-hydroxy-6-hydroxymethyldihydropteridine diphosphokinase: HSBAA_05610, folK-2 (HSBAA_49400), HSBAA_62610.
Step 6: From the product of step 4: 6-(Hydroxymethyl)-7,8-dihydropterin => Dihydropteroate. Reaction R03066. No gene is listed for this step.
Step 7: From the product of step 5: 6-Hydroxymethyl-7,8-dihydropterin diphosphate => Dihydropteroate. Reaction R03067. No gene is listed for this step.
Step 8: Dihydropteroate => Dihydrofolate. ATP + Dihydropteroate + L-Glutamate <=> ADP + Orthophosphate + Dihydrofolate (R02237, EC 6.3.2.12, 6.3.2.17). Catalysed by dihydrofolate synthase / folylpolyglutamate synthase: HSBAA_37110.
Step 9: Dihydrofolate <=> Tetrahydrofolate. Tetrahydrofolate + NAD+ <=> Dihydrofolate + NADH + H+ (R00936, EC 1.5.1.3). Catalysed by dihydrofolate reductase: HSBAA_20660, folA (HSBAA_30430). Alternatively: Tetrahydrofolate + NADP+ <=> Dihydrofolate + NADPH + H+ (R00939, EC 1.5.1.3). Catalysed by dihydrofolate reductase: HSBAA_20660, folA.

Pyrimidine ribonucleotide biosynthesis, UMP => UDP/UTP,CDP/CTP (module M00052, partly present):
Step 1: UMP <=> UDP. Reaction R00158. No gene is listed for this step.
Step 2: UDP <=> UTP. ATP + UDP <=> ADP + UTP (R00156, EC 2.7.4.6). Catalysed by nucleoside-diphosphate kinase: HSBAA_09100.
Step 3: UTP => CTP. ATP + UTP + Ammonia <=> ADP + Orthophosphate + CTP (R00571, EC 6.3.4.2). Catalysed by CTP synthase: HSBAA_10500. Alternatively: ATP + UTP + L-Glutamine + H2O <=> ADP + Orthophosphate + CTP + L-Glutamate (R00573, EC 6.3.4.2). Catalysed by CTP synthase: HSBAA_10500.
Step 4: CTP <=> CDP. ATP + CDP <=> ADP + CTP (R00570, EC 2.7.4.6). Catalysed by nucleoside-diphosphate kinase: HSBAA_09100.

Biotin biosynthesis, pimeloyl-ACP/CoA => biotin (module M00123, partly present):
Step 1: Pimeloyl-[acyl-carrier protein] => 8-Amino-7-oxononanoate. Pimeloyl-[acyl-carrier protein] + L-Alanine <=> 8-Amino-7-oxononanoate + Acyl-carrier protein + CO2 (R10124, EC 2.3.1.47). Catalysed by 8-amino-7-oxononanoate synthase: HSBAA_08670.
Step 2: New starting compound: Pimeloyl-CoA => 8-Amino-7-oxononanoate. Pimeloyl-CoA + L-Alanine <=> 8-Amino-7-oxononanoate + CoA + CO2 (R03210, EC 2.3.1.47). Catalysed by 8-amino-7-oxononanoate synthase: HSBAA_08670.
Step 3: 8-Amino-7-oxononanoate => 7,8-Diaminononanoate. Reaction R03231. No gene is listed for this step.
Step 4: 7,8-Diaminononanoate => Dethiobiotin. ATP + 7,8-Diaminononanoate + CO2 <=> ADP + Orthophosphate + Dethiobiotin (R03182, EC 6.3.3.3). Catalysed by dethiobiotin synthetase: bioD (HSBAA_08630).
Step 5: Dethiobiotin => Biotin. Dethiobiotin + Sulfur donor + 2 S-Adenosyl-L-methionine + 2 e- + 2 H+ <=> Biotin + 2 L-Methionine + 2 5'-Deoxyadenosine (R01078, EC 2.8.1.6). Catalysed by biotin synthase: bioB (HSBAA_08680).

Molybdenum cofactor biosynthesis, GTP => molybdenum cofactor (module M00880, partly present):
Step 1: GTP => (8S)-3',8-Cyclo-7,8-dihydroguanosine 5'-triphosphate. Reaction R09394. No gene is listed for this step.
Step 2: (8S)-3',8-Cyclo-7,8-dihydroguanosine 5'-triphosphate => Precursor Z. (8S)-3',8-Cyclo-7,8-dihydroguanosine 5'-triphosphate + H2O <=> Precursor Z + Diphosphate (R11372, EC 4.6.1.17). Catalysed by cyclic pyranopterin monophosphate synthase: moaC (HSBAA_36460).
Step 3: Precursor Z => Molybdopterin. Precursor Z + 2 Thiocarboxy-[sulfur-carrier protein] <=> Molybdopterin + 2 Sulfur-carrier protein (R09395, EC 2.8.1.12). Catalysed by molybdopterin synthase catalytic subunit: moaE (HSBAA_36440).
Step 4: Molybdopterin => Adenylated molybdopterin. ATP + Molybdopterin <=> Diphosphate + Adenylated molybdopterin (R09726, EC 2.7.7.75). Catalysed by molybdopterin adenylyltransferase: HSBAA_58470, HSBAA_58480.
Step 5: Adenylated molybdopterin => Molybdoenzyme molybdenum cofactor. Adenylated molybdopterin + Molybdate <=> Molybdoenzyme molybdenum cofactor + AMP + H2O (R09735, EC 2.10.1.1). Catalysed by molybdopterin molybdotransferase: HSBAA_58450.

Pantothenate biosynthesis, 2-oxoisovalerate/spermine => pantothenate (module M00913, partly present):
Step 1: 3-Methyl-2-oxobutanoic acid => 2-Dehydropantoate. 5,10-Methylenetetrahydrofolate + 3-Methyl-2-oxobutanoic acid + H2O <=> Tetrahydrofolate + 2-Dehydropantoate (R01226, EC 2.1.2.11). Catalysed by 3-methyl-2-oxobutanoate hydroxymethyltransferase: HSBAA_05600.
Step 2: 2-Dehydropantoate => (R)-Pantoate. (R)-Pantoate + NADP+ <=> 2-Dehydropantoate + NADPH + H+ (R02472, EC 1.1.1.169). Catalysed by 2-dehydropantoate 2-reductase: HSBAA_26640.
Step 3: New starting compound: Spermine => 3-Aminopropanal. Reaction R09076. No gene is listed for this step.
Step 4: 3-Aminopropanal => beta-Alanine. 3-Aminopropanal + NAD+ + H2O <=> beta-Alanine + NADH + H+ (R00904, EC 1.2.1.3). Catalysed by aldehyde dehydrogenase (NAD+): HSBAA_48450.
Step 5: (R)-Pantoate + beta-Alanine => Pantothenate. ATP + (R)-Pantoate + beta-Alanine <=> AMP + Diphosphate + Pantothenate (R02473, EC 6.3.2.1). Catalysed by pantoate--beta-alanine ligase: HSBAA_05580.

C1-unit interconversion, prokaryotes (module M00140, partly present):
Step 1: Tetrahydrofolate => 5,10-Methylenetetrahydrofolate. 5,10-Methylenetetrahydrofolate + Glycine + H2O <=> Tetrahydrofolate + L-Serine (R00945, EC 2.1.2.1). Catalysed by glycine hydroxymethyltransferase: HSBAA_19110.
Step 2: 5,10-Methylenetetrahydrofolate <=> 5,10-Methenyltetrahydrofolate. 5,10-Methylenetetrahydrofolate + NADP+ <=> 5,10-Methenyltetrahydrofolate + NADPH (R01220, EC 1.5.1.5). Catalysed by methylenetetrahydrofolate dehydrogenase (NADP+) / methenyltetrahydrofolate cyclohydrolase: folD (HSBAA_31670).
Step 3: 5,10-Methenyltetrahydrofolate <=> 10-Formyltetrahydrofolate. 5,10-Methenyltetrahydrofolate + H2O <=> 10-Formyltetrahydrofolate + H+ (R01655, EC 3.5.4.9). Catalysed by methylenetetrahydrofolate dehydrogenase (NADP+) / methenyltetrahydrofolate cyclohydrolase: folD.
Step 4: 10-Formyltetrahydrofolate => Tetrahydrofolate. Reaction R00943. No gene is listed for this step.

NAD biosynthesis, aspartate => quinolinate => NAD (module M00115, partly present):
Step 1: L-Aspartate => Iminoaspartate. Reaction R00481 or R07410 or R07407. No gene is listed for this step.
Step 2: Iminoaspartate => Quinolinate. Quinolinate + 2 H2O + Orthophosphate <=> Iminoaspartate + Glycerone phosphate (R04292, EC 2.5.1.72). Catalysed by quinolinate synthase: nadA (HSBAA_53040).
Step 3: Quinolinate => Nicotinate D-ribonucleotide. Nicotinate D-ribonucleotide + Diphosphate + CO2 <=> Quinolinate + 5-Phospho-alpha-D-ribose 1-diphosphate (R03348, EC 2.4.2.19). Catalysed by nicotinate-nucleotide pyrophosphorylase (carboxylating): HSBAA_48130, nadC (HSBAA_52850).
Step 4: Nicotinate D-ribonucleotide => Deamino-NAD+. Reaction R03005. No gene is listed for this step.
Step 5: Deamino-NAD+ => NAD+. ATP + Deamino-NAD+ + Ammonia <=> AMP + Diphosphate + NAD+ (R00189, EC 6.3.1.5). Catalysed by NAD+ synthase: HSBAA_47750.

Further reactions:
* L-Formylkynurenine => L-Kynurenine. L-Formylkynurenine + H2O <=> Formate + L-Kynurenine (R01959, EC 3.5.1.9). Catalysed by arylformamidase: HSBAA_20190.
* D-Fructose 6-phosphate => D-Mannose 6-phosphate. D-Mannose 6-phosphate <=> D-Fructose 6-phosphate (R00772, EC 5.3.1.8). Catalysed by mannose-6-phosphate isomerase: HSBAA_15660.
* UDP-glucose => UDP-glucuronate. UDP-glucose + H2O + 2 NAD+ <=> UDP-glucuronate + 2 NADH + 2 H+ (R00286, EC 1.1.1.22). Catalysed by UDPglucose 6-dehydrogenase: HSBAA_19300, HSBAA_63880.
* 8-Amino-7-(carboxyamino)nonanoate => Dethiobiotin. 8-Amino-7-(carboxyamino)nonanoate + ATP <=> Dethiobiotin + ADP + Orthophosphate (R12934, EC 6.3.3.3). Catalysed by dethiobiotin synthetase: bioD.
* 4-Amino-4-deoxychorismate => 4-Aminobenzoate. 4-Amino-4-deoxychorismate <=> 4-Aminobenzoate + Pyruvate (R05553, EC 4.1.3.38). Catalysed by 4-amino-4-deoxychorismate lyase: pabC (HSBAA_25400).
* Phylloquinone => Phylloquinol. Phylloquinone + NADH + H+ <=> Phylloquinol + NAD+ (R03816, EC 1.6.5.2). Catalysed by NAD(P)H dehydrogenase (quinone): HSBAA_32900, HSBAA_44360.
* Heme => Heme O. Heme + H2O + trans,trans-Farnesyl diphosphate <=> Heme O + Diphosphate (R07411, EC 2.5.1.141). Catalysed by heme o synthase: HSBAA_14710, HSBAA_35420.
* Heme O => Heme A. Heme O + H2O + 2 Acceptor <=> Heme A + 2 Reduced acceptor (R07412, EC 1.17.99.9). Catalysed by heme a synthase: HSBAA_35430.
* GTP => 7,8-Dihydroneopterin 3'-triphosphate. GTP + H2O <=> 7,8-Dihydroneopterin 3'-triphosphate + Formate (R00424, EC 3.5.4.16). Catalysed by GTP cyclohydrolase IA: HSBAA_28030.
* 4-Methyl-5-(2-phosphooxyethyl)thiazole + 4-Amino-5-hydroxymethyl-2-methylpyrimidine diphosphate => Thiamin monophosphate. 4-Amino-5-hydroxymethyl-2-methylpyrimidine diphosphate + 4-Methyl-5-(2-phosphooxyethyl)thiazole <=> Diphosphate + Thiamin monophosphate (R03223, EC 2.5.1.3). Catalysed by thiamine-phosphate pyrophosphorylase: HSBAA_03440.
* Menaquinone => Menaquinol. Menaquinone + H+ + NADH <=> Menaquinol + NAD+ (R02964, EC 1.6.5.2). Catalysed by NAD(P)H dehydrogenase (quinone): HSBAA_32900, HSBAA_44360.
* NAD+ => NADP+. ATP + NAD+ <=> ADP + NADP+ (R00104, EC 2.7.1.23). Catalysed by NAD+ kinase: HSBAA_40130.
* Dihydrofolate <=> Folate. Dihydrofolate + NAD+ <=> Folate + NADH + H+ (R02235, EC 1.5.1.3). Catalysed by dihydrofolate reductase: HSBAA_20660, folA.
* Folate => Tetrahydrofolate. Tetrahydrofolate + 2 NAD+ <=> Folate + 2 NADH + 2 H+ (R00937, EC 1.5.1.3). Catalysed by dihydrofolate reductase: HSBAA_20660, folA.
* Tetrahydrofolate <=> THF-L-glutamate. ATP + Tetrahydrofolate + L-Glutamate <=> ADP + Orthophosphate + THF-L-glutamate (R00942, EC 6.3.2.17). Catalysed by dihydrofolate synthase / folylpolyglutamate synthase: HSBAA_37110.
* Folate => Tetrahydrofolate. Tetrahydrofolate + 2 NADP+ <=> Folate + 2 NADPH + 2 H+ (R00940, EC 1.5.1.3). Catalysed by dihydrofolate reductase: HSBAA_20660, folA.
* Dihydrofolate <=> Folate. Dihydrofolate + NADP+ <=> Folate + NADPH + H+ (R02236, EC 1.5.1.3). Catalysed by dihydrofolate reductase: HSBAA_20660, folA.
* Thiamine => 5-(2-Hydroxyethyl)-4-methylthiazole + 4-Amino-5-hydroxymethyl-2-methylpyrimidine. Thiamine + H2O <=> 4-Amino-5-hydroxymethyl-2-methylpyrimidine + 5-(2-Hydroxyethyl)-4-methylthiazole + H+ (R02133, EC 3.5.99.2). Catalysed by thiaminase (transcriptional activator TenA): HSBAA_14960.
* 4-Amino-5-hydroxymethyl-2-methylpyrimidine => 4-Amino-2-methyl-5-(phosphooxymethyl)pyrimidine. ATP + 4-Amino-5-hydroxymethyl-2-methylpyrimidine <=> ADP + 4-Amino-2-methyl-5-(phosphooxymethyl)pyrimidine (R03471, EC 2.7.1.49). Catalysed by hydroxymethylpyrimidine/phosphomethylpyrimidine kinase: thiD, HSBAA_66820, HSBAA_66830.
* 5-(2-Hydroxyethyl)-4-methylthiazole => 4-Methyl-5-(2-phosphooxyethyl)thiazole. ATP + 5-(2-Hydroxyethyl)-4-methylthiazole <=> ADP + 4-Methyl-5-(2-phosphooxyethyl)thiazole (R04448, EC 2.7.1.50). Catalysed by hydroxyethylthiazole kinase: HSBAA_03460.
* Enzyme N6-(dihydrolipoyl)lysine <=> Enzyme N6-(lipoyl)lysine. Enzyme N6-(dihydrolipoyl)lysine + NAD+ <=> Enzyme N6-(lipoyl)lysine + NADH + H+ (R07618, EC 1.8.1.4). Catalysed by dihydrolipoyl dehydrogenase: lpdG (HSBAA_16860).
* L-Methionine => S-Adenosyl-L-methionine. Orthophosphate + Diphosphate + S-Adenosyl-L-methionine <=> ATP + L-Methionine + H2O (R00177, EC 2.5.1.6). Catalysed by S-adenosylmethionine synthetase: HSBAA_01030.
* Nicotinate => Nicotinate D-ribonucleotide. Nicotinate D-ribonucleotide + Diphosphate + ADP + Orthophosphate <=> Nicotinate + 5-Phospho-alpha-D-ribose 1-diphosphate + ATP + H2O + H+ (R01724, EC 6.3.4.21). Catalysed by nicotinate phosphoribosyltransferase: HSBAA_44660.
* Cob(I)alamin => Cobamide coenzyme. ATP + Cob(I)alamin <=> Triphosphate + Cobamide coenzyme (R01492, EC 2.5.1.17). Catalysed by cob(I)alamin adenosyltransferase: btuR, cobO.
* Biopterin => Tetrahydrobiopterin. Tetrahydrobiopterin + 2 NADP+ <=> Biopterin + 2 NADPH + 2 H+ (R01812, EC 1.5.1.33). Catalysed by pteridine reductase: HSBAA_62630.
* 3-(4-Hydroxyphenyl)pyruvate => Homogentisate. 3-(4-Hydroxyphenyl)pyruvate + Oxygen <=> Homogentisate + CO2 (R02521, EC 1.13.11.27). Catalysed by 4-hydroxyphenylpyruvate dioxygenase: HSBAA_65450.
* L-Cysteine => [Enzyme]-S-sulfanylcysteine. [Enzyme]-cysteine + L-Cysteine <=> [Enzyme]-S-sulfanylcysteine + L-Alanine (R07460, EC 2.8.1.7). Catalysed by cysteine desulfurase: HSBAA_09140.
* Biopterin => 7,8-Dihydrobiopterin. 7,8-Dihydrobiopterin + NADP+ <=> Biopterin + NADPH + H+ (R12644, EC 1.5.1.33). Catalysed by pteridine reductase: HSBAA_62630.
* 7,8-Dihydrobiopterin => Tetrahydrobiopterin. Tetrahydrobiopterin + NADP+ <=> 7,8-Dihydrobiopterin + NADPH + H+ (R11765, EC 1.5.1.3, 1.5.1.33). Catalysed by dihydrofolate reductase: HSBAA_20660, folA; pteridine reductase: HSBAA_62630.
* THF-polyglutamate <=> THF-polyglutamate. ATP + THF-polyglutamate(n) + L-Glutamate <=> ADP + Orthophosphate + THF-polyglutamate(n+1) (R04241, EC 6.3.2.17). Catalysed by dihydrofolate synthase / folylpolyglutamate synthase: HSBAA_37110.

Modules complete in this genome:
* Riboflavin biosynthesis, plants and bacteria, GTP => riboflavin/FMN/FAD (M00125)
* Adenine ribonucleotide biosynthesis, IMP => ADP,ATP (M00049)
* Glutathione biosynthesis, glutamate => glutathione (M00118)
* Coenzyme A biosynthesis, pantothenate => CoA (M00120)
* Cobalamin biosynthesis, cobyrinate a,c-diamide => cobalamin (M00122)
* Lipoic acid biosynthesis, plants and bacteria, octanoyl-ACP => dihydrolipoyl-E2/H (M00881)
